BiGGr 562_47724: Purine metabolism
Organism: Escherichia coli (genome 562.47724)
3 reactions and 2 genes.
The model file names no subsystems; reactions are grouped by the subsystem or pathway that their identifiers have in BiGG, VMH, KEGG or MetaCyc, so a group may be only a fragment of its pathway.

- GTP(4-) → 3',5'-cyclic GMP(1-) + diphosphate(3-) in the cytosol. guanylate cyclase (EC 4.6.1.1, 4.6.1.2), no gene assigned.
- guanosine 3'-diphosphate 5'-triphosphate(7-) + water → hydron + hydrogenphosphate + guanosine 3',5'-bis(diphosphate)(6-) in the cytosol. guanosine-5'-triphosphate,3'-diphosphate diphosphatase (EC 3.6.1.11, 3.6.1.40), encoded by AGOBELDC_03013.
- guanine + water + hydron → ammonium + 7H-xanthine in the cytosol. guanine deaminase (EC 3.5.4.3), encoded by AGOBELDC_02077.